# Cardiolipin Biosynthesis CL(13:0/a-13:0/i-15:0/a-21:0) (SMP0623629)

Organism: Rattus norvegicus
Category: Metabolite Pathway / Metabolic
Propagated by homology from SMP0196337

## Description
Cardiolipin (CL) is an important component of the inner mitochondrial membrane where it constitutes about 20% of the total lipid composition. It is essential for the optimal function of numerous enzymes that are involved in mitochondrial energy metabolism (Wikipedia). Cardiolipin biosynthesis occurs mainly in the mitochondria, but there also exists an alternative synthesis route for CDP-diacylglycerol that takes place in the endoplasmic reticulum. This second route may supplement this pathway. All membrane-localized enzymes are coloured dark green in the image. First, dihydroxyacetone phosphate (or glycerone phosphate) from glycolysis is used by the cytosolic enzyme glycerol-3-phosphate dehydrogenase [NAD(+)] to synthesize sn-glycerol 3-phosphate. Second, the mitochondrial outer membrane enzyme glycerol-3-phosphate acyltransferase esterifies an acyl-group to the sn-1 position of sn-glycerol 3-phosphate to form 1-acyl-sn-glycerol 3-phosphate (lysophosphatidic acid or LPA). Third, the enzyme 1-acyl-sn-glycerol-3-phosphate acyltransferase converts LPA into phosphatidic acid (PA or 1,2-diacyl-sn-glycerol 3-phosphate) by esterifying an acyl-group to the sn-2 position of the glycerol backbone. PA is then transferred to the inner mitochondrial membrane to continue cardiolipin synthesis. Fourth, magnesium-dependent phosphatidate cytidylyltransferase catalyzes the conversion of PA into CDP-diacylglycerol. Fifth, CDP-diacylglycerol--glycerol-3-phosphate 3-phosphatidyltransferase synthesizes phosphatidylglycerophosphate (PGP). Sixth, phosphatidylglycerophosphatase and protein-tyrosine phosphatase dephosphorylates PGP to form phosphatidylglycerol (PG). Last, cardiolipin synthase catalyzes the synthesis of cardiolipin by transferring a phosphatidyl group from a second CDP-diacylglycerol to PG. It requires a divalent metal cation cofactor.

## References
PMID 15057822, PMID 22673903, PMID 15489334, PMID 15632090